P3_G8 (Mvgnu/glyclact): Carbohydrates and related molecules
Organism: an organism or community that the file does not name
11 reactions and 9 genes.
The model file names no subsystems; reactions are grouped by the subsystem or pathway that their identifiers have in BiGG, VMH, KEGG or MetaCyc, so a group may be only a fragment of its pathway.

reaction | equation | compartment | EC | gene rule | PMID
ALDD3: Aldehyde dehydrogenase  propanal  NAD | H2O + NAD+ + Propanal → 2 H+ + NADH + Propionate (n-C3:0) | cytosol | - | MAJGOJGM_07247 | -
ALDD31_1: Aldehyde dehydrogenase  aminoacetaldehyde  NAD | Aminoacetaldehyde C2H5NO + H2O + NAD+ → Glycine + 2 H+ + NADH | cytosol | - | MAJGOJGM_07247 | -
ALDD4x: Aldehyde dehydrogenase  methylmalonate semialdehyde  NAD | H2O + S Methylmalonate semialdehyde + NAD+ → 2 H+ + Methylmalonate + NADH | cytosol | - | MAJGOJGM_07247 | -
ALDD5: Aldehyde dehydrogenase  pentanal  NAD | H2O + NAD+ + Pentanal → 2 H+ + NADH + Pentanoate | cytosol | 1.2.1.19, 1.2.1.24, 1.2.1.3 | MAJGOJGM_07247 | -
ALDD6: Aldehyde dehydrogenase  hexanal  NAD | H2O + Hexanal + NAD+ → 2 H+ + Hexanoate (n-C6:0) + NADH | cytosol | 1.2.1.3, 1.2.1.36, 1.2.1.48, 1.2.1.5 | MAJGOJGM_07247 | -
ARABRr: Arabinose reductase | L-Arabinose + H+ + NADPH ⇌ L Arabinitol + NADP+ | cytosol | 1.1.1.2, 1.1.1.21 | MAJGOJGM_02028 | -
BG_CELLB: Beta glucosidase  cellobiose | Cellobiose + H2O → 2 D-Glucose | extracellular space | 3.2.1.21, 3.2.1.74 | MAJGOJGM_04142 | -
FORAMD | Formamide + H2O → Formate + Ammonium | cytosol | 3.5.1.49 | MAJGOJGM_03532 or MAJGOJGM_04858 | -
GLXCBL: Glyoxalate carboligase | 2 Glyoxylate + H+ → 2 Hydroxy 3 oxopropanoate + CO2 | cytosol | 4.1.1.47 | MAJGOJGM_06498 | -
HOXPRx: 2 hydroxy 3 oxopropionate reductase  NAD | (R)-Glycerate + NAD+ ⇌ 2 Hydroxy 3 oxopropanoate + H+ + NADH | cytosol | 1.1.1.60 | - | -
INSCR: Inositol catabolic reactions  lumped | 2-Inosose + ATP → ADP + Dihydroxyacetone phosphate + 2 H+ + Malonate semialdehyde | cytosol | - | MAJGOJGM_01823 and MAJGOJGM_01840 and MAJGOJGM_01842 | -

Genes: MAJGOJGM_07247, MAJGOJGM_02028, MAJGOJGM_04142, MAJGOJGM_03532, MAJGOJGM_04858, MAJGOJGM_06498, MAJGOJGM_01823, MAJGOJGM_01840, MAJGOJGM_01842